One subsystem of AGORA 1.03 Clostridium celatum DSM 1785, a genome-scale metabolic model of Clostridium celatum DSM 1785: 17 reactions and 32 genes.

1. 1-Pyrroline-4-hydroxy-2-carboxylate aminohydrolase (decyclizing)
   1-Pyrroline-4-hydroxy-2-carboxylate + Water + proton <=> 2,5-Dioxopentanoate + Ammonium  (cytosol)
   Genes: g.32222.CDS.183

2. acetylornithine transaminase, EC 2.6.1.11
   N(2)-acetyl-L-ornithine + 2-Oxoglutarate <=> 2-acetamido-5-oxopentanoate + L-glutamate(1-)  (cytosol)
   Genes: 545697.3.peg.1030 or 545697.3.peg.2986

3. glutamate 5-kinase, EC 2.7.2.11
   ATP + L-glutamate(1-) => ADP + L-Glutamate 5-phosphate  (cytosol)
   Genes: 545697.3.peg.1045

4. Glutamate-5-semialdehyde dehydrogenase, reversible
   L-Glutamate 5-phosphate + proton + Nicotinamide adenine dinucleotide phosphate - reduced <=> L-Glutamate 5-semialdehyde + Nicotinamide adenine dinucleotide phosphate + hydrogenphosphate  (cytosol)
   Genes: 545697.3.peg.1043 or 545697.3.peg.1044

5. ornithine transacetylase, EC 2.3.1.35
   N(2)-acetyl-L-ornithine + L-glutamate(1-) <=> N-acetyl-L-glutamate(2-) + Ornithine  (cytosol)
   Genes: 545697.3.peg.1028 or 545697.3.peg.2895 or 545697.3.peg.861

6. acetylglutamate kinase, EC 2.7.2.8
   N-acetyl-L-glutamate(2-) + ATP => N-acetyl-L-gamma-glutamyl phosphate(3-) + ADP  (cytosol)
   Genes: 545697.3.peg.1029

7. arginine decarboxylase, EC 4.1.1.19
   L-argininium(1+) + proton => agmatinium(2+) + carbon dioxide  (cytosol)
   Genes: g.32222.CDS.3011

8. Carbamate kinase
   ATP + carbon dioxide + Ammonium => ADP + Carbamoyl phosphate + 2 proton  (cytosol)
   Genes: g.32222.CDS.696

9. N-acetylornithine carbamoyltransferase
   N(2)-acetyl-L-ornithine + Carbamoyl phosphate => N-Acetyl-L-citrulline + hydrogenphosphate  (cytosol)
   Genes: 545697.3.peg.1031 or 545697.3.peg.860

10. L-Erythro-4-Hydroxyglutamate:2-Oxoglutarate Aminotransferase, EC 2.6.1.23
   2-Oxoglutarate + erythro-4-hydroxy-L-glutamate(1-) => 4-hydroxy-2-oxoglutarate(2-) + L-glutamate(1-)  (cytosol)
   Genes: g.32222.CDS.640 or g.32222.CDS.1080 or g.32222.CDS.3308 or g.32222.CDS.1192 or g.32222.CDS.503 or g.32222.CDS.2018

11. 2-dehydro-3-deoxy-phosphogluconate aldolase, EC 4.1.3.16, 4.1.3.42
   4-hydroxy-2-oxoglutarate(2-) <=> glyoxylate + pyruvate  (cytosol)
   Genes: ((g.32222.CDS.1994) and (g.32222.CDS.1994)) or ((g.32222.CDS.1994))

12. gamma-glutamyl-gamma aminobutyric acid dehydrogenase, EC 1.2.1.-
   gamma-glutamyl-gamma-butyraldehyde + Water + Nicotinamide adenine dinucleotide phosphate <=> gamma-glutamyl-gamma aminobutyric acid + 2 proton + Nicotinamide adenine dinucleotide phosphate - reduced  (cytosol)
   Genes: g.32222.CDS.2113

13. Gamma-glutamyl-gamma aminobutyric acid dehydrogenase, NAD
   gamma-glutamyl-gamma-butyraldehyde + Water + Nicotinamide adenine dinucleotide <=> gamma-glutamyl-gamma aminobutyric acid + 2 proton + Nicotinamide adenine dinucleotide - reduced  (cytosol)
   Genes: g.32222.CDS.2113

14. methylthioadenosine nucleosidase, EC 3.2.2.16, 3.2.2.9
   5-Methylthioadenosine + Water => 5-Methylthio-D-ribose + Adenine  (cytosol)
   Genes: (g.32222.CDS.2627 or g.32222.CDS.873) and (g.32222.CDS.2627 or g.32222.CDS.873)

15. L-ProlineNADP+ 5-oxidoreductase
   Nicotinamide adenine dinucleotide phosphate + L-proline <=> 1-Pyrroline-5-carboxylate + 2 proton + Nicotinamide adenine dinucleotide phosphate - reduced  (cytosol)
   Genes: 545697.3.peg.111

16. L-ProlineNAD+ 5-Oxidoreductase, EC 1.5.1.2, 1.5.99.8
   Nicotinamide adenine dinucleotide + L-proline => 1-Pyrroline-5-carboxylate + 2 proton + Nicotinamide adenine dinucleotide - reduced  (cytosol)
   Genes: g.32222.CDS.868

17. urease, EC 3.5.1.5
   Water + 2 proton + Urea => carbon dioxide + 2 Ammonium  (cytosol)
   Genes: ((g.32222.CDS.2939) and (g.32222.CDS.2879) and (g.32222.CDS.2780)) or ((g.32222.CDS.2053) and (g.32222.CDS.2066) and (g.32222.CDS.2200))

Genes: g.32222.CDS.183, 545697.3.peg.1029, 545697.3.peg.1031, 545697.3.peg.860, 545697.3.peg.1030, 545697.3.peg.2986, g.32222.CDS.3011, g.32222.CDS.696, g.32222.CDS.1994, g.32222.CDS.640, g.32222.CDS.1080, g.32222.CDS.3308, g.32222.CDS.1192, g.32222.CDS.503, g.32222.CDS.2018, 545697.3.peg.1043, 545697.3.peg.1044, g.32222.CDS.2113, 545697.3.peg.1045, g.32222.CDS.2627, g.32222.CDS.873, 545697.3.peg.1028, 545697.3.peg.2895, 545697.3.peg.861, 545697.3.peg.111, g.32222.CDS.868, g.32222.CDS.2939, g.32222.CDS.2879, g.32222.CDS.2780, g.32222.CDS.2053, g.32222.CDS.2066, g.32222.CDS.2200

Subsystem: Arginine and proline metabolism